Path2Models BMID000000140514: Phenylalanine metabolism
Organism: Exiguobacterium sibiricum (strain DSM 17290 / JCM 13490 / 255-15)
13 reactions and 17 genes.
The model assigns no subsystems; reactions are grouped by the KEGG pathway of their KEGG reaction, so a group may be only a fragment of its pathway. Arrows are two-way because the pipeline did not curate directions.

1. L-Phenylalanine:2-oxoglutarate aminotransferase (MNXR32168_i), EC 2.6.1.1, 2.6.1.24, 2.6.1.42, 2.6.1.5, 2.6.1.57, 2.6.1.58, 2.6.1.60, 2.6.1.7, 2.6.1.9
   2-oxoglutarate + L-phenylalanine <=> keto-phenylpyruvate + L-glutamate  (intracellular)
   Genes: EXIG_RS12050 [Exig_2365] or EXIG_RS09120 [Exig_1774] or EXIG_RS02160 [Exig_0386]

2. L-phenylalanine:NAD+ oxidoreductase (deaminating) (MNXR7121_i), EC 1.4.1.20, 1.4.1.9
   H2O + NAD(+) + L-phenylalanine <=> H(+) + NADH(2-) + NH4(+) + keto-phenylpyruvate  (intracellular)
   Genes: EXIG_RS02160 [Exig_0386] or EXIG_RS09120 [Exig_1774] or EXIG_RS12050 [Exig_2365]

3. (S)-3-hydroxyacyl-CoA:NAD+ oxidoreductase (MNXR60328_i), EC 1.1.1.157, 1.1.1.35
   H(+) + NADH(2-) + 3-oxoadipyl-CoA(5-) <=> 3-hydroxyadipyl-CoA + NAD(+)  (intracellular)
   Genes: EXIG_RS02210 [Exig_0396]

4. acetaldehyde:NAD+ oxidoreductase (CoA-acetylating) (MNXR353_i), EC 1.2.1.10
   H(+) + NADH(2-) + acetyl-CoA(4-) <=> CoA + acetaldehyde + NAD(+)  (intracellular)
   Genes: adhE [Exig_1232]

5. D-phenylalanine:acceptor oxidoreductase (deaminating) (MNXR59246_i), EC 1.4.99.1
   H2O + D-phenylalanine zwitterion + an oxidized electron acceptor <=> NH4(+) + keto-phenylpyruvate + AH2  (intracellular)
   Genes: EXIG_RS08615 [Exig_1676]

6. L-Phenylalanine:oxygen oxidoreductase (deaminating) (MNXR10200_i), EC 1.4.3.2
   H2O + dioxygen + L-phenylalanine <=> NH4(+) + keto-phenylpyruvate + hydrogen peroxide  (intracellular)
   Genes: EXIG_RS02160 [Exig_0386] or EXIG_RS09120 [Exig_1774] or EXIG_RS12050 [Exig_2365]

7. L-phenylalanine:pyruvate aminotransferase (MNXR8072_i), EC 2.6.1.58
   pyruvate + L-phenylalanine <=> keto-phenylpyruvate + L-alanine zwitterion  (intracellular)
   Genes: EXIG_RS02160 [Exig_0386] or EXIG_RS09120 [Exig_1774] or EXIG_RS12050 [Exig_2365]

8. 2-(1,2-epoxy-1,2-dihydrophenyl)acetyl-CoA isomerase (MNXR19039_i), EC 5.3.3.18
   oxepin-CoA <=> 2-(1,2-epoxy-1,2-dihydrophenyl)acetyl-CoA  (intracellular)
   Genes: EXIG_RS04060 [Exig_0747]

9. phenylacetyl-CoA:oxygen oxidoreductase (1,2-epoxidizing) (MNXR19040_i), EC 1.14.13.149
   H2O + 2-(1,2-epoxy-1,2-dihydrophenyl)acetyl-CoA + NADP(+) <=> H(+) + dioxygen + phenylacetyl-CoA(4-) + NADPH  (intracellular)
   Genes: paaA [Exig_0389] or paaB [Exig_0390] or paaC [Exig_0391] or paaD [Exig_0392]

10. L-Phenylalanine,tetrahydrobiopterin:oxygen oxidoreductase (4-hydroxylating) (MNXR4243_i), EC 1.14.16.1
   5,6,7,8-tetrahydrobiopterin + dioxygen + L-phenylalanine <=> H2O + D-erythro-7,8-dihydrobiopterin + L-tyrosine zwitterion  (intracellular)
   Genes: EXIG_RS05625 [Exig_1060]

11. Phenylacetate:CoA ligase (MNXR4073_i), EC 6.2.1.-, 6.2.1.30
   diphosphate(3-) + AMP + phenylacetyl-CoA(4-) <=> CoA + ATP + phenylacetate  (intracellular)
   Genes: EXIG_RS02170 [Exig_0388] or EXIG_RS08575 [Exig_1668] or EXIG_RS08580 [Exig_1669] or EXIG_RS13080 [Exig_2570]

12. R09839 (MNXR61240_i)
   CoA + 3-oxo-5,6-dehydrosuberyl-CoA <=> acetyl-CoA(4-) + 2,3-didehydroadipoyl-CoA  (intracellular)
   Genes: EXIG_RS04060 [Exig_0747]

13. Succinyl-CoA:acetyl-CoA C-acyltransferase (MNXR209_i), EC 2.3.1.-, 2.3.1.16, 2.3.1.174
   CoA + 3-oxoadipyl-CoA(5-) <=> acetyl-CoA(4-) + succinyl-CoA(5-)  (intracellular)
   Genes: EXIG_RS11990 [Exig_2353]

Genes: EXIG_RS02170, EXIG_RS08575, EXIG_RS08580, EXIG_RS13080, EXIG_RS12050, EXIG_RS09120, EXIG_RS02160, EXIG_RS08615, EXIG_RS05625, paaA, paaB, paaC, paaD, EXIG_RS04060, EXIG_RS02210, EXIG_RS11990, adhE